Pathway: Metabolic pathways - Streptomyces coelicolor (part 9 of 10)
KEGG pathway sco01100
Organism: Streptomyces coelicolor (Prokaryotes > Bacteria > Actinomycetota > Streptomyces)
Genes are placed on KEGG's reference pathway by orthology. The organism may not use every step.

[Further reactions]
  NAD+ <=> NADP+. NADPH + NAD+ + H+ <=> NADP+ + NADH + H+ (R13176, EC 7.1.1.1). Catalysed by proton-translocating NAD(P)+ transhydrogenase subunit alpha: SC2H2.21c (SCO7623); proton-translocating NAD(P)+ transhydrogenase subunit beta: SC2H2.20c (SCO7622).
  dGDP <=> dGTP. dGTP + Pyruvate <=> dGDP + Phosphoenolpyruvate (R01858, EC 2.7.1.40). Catalysed by pyruvate kinase: SC7H2.28c, SC8F4.27c.
  dGDP <=> dGMP. ATP + dGMP <=> ADP + dGDP (R02090, EC 2.7.4.8). Catalysed by guanylate kinase: SC9C5.03c.
  dCDP <=> dCMP. ATP + dCMP <=> ADP + dCDP (R01665, EC 2.7.4.25). Catalysed by CMP/dCMP kinase: 2SCI34.13c.
  Links Enzyme N6-(lipoyl)lysine + 4-Methyl-2-oxopentanoate and [Dihydrolipoyllysine-residue (2-methylpropanoyl)transferase] S-(3-methylbutanoyl)dihydrolipoyllysine. 4-Methyl-2-oxopentanoate + Enzyme N6-(lipoyl)lysine <=> [Dihydrolipoyllysine-residue (2-methylpropanoyl)transferase] S-(3-methylbutanoyl)dihydrolipoyllysine + CO2 (R01702, EC 1.2.4.4). Catalysed by 2-oxoisovalerate dehydrogenase E1 component subunit alpha: SCGD3.18c, SCH69.01c; 2-oxoisovalerate dehydrogenase E1 component subunit beta: SCGD3.17c, SCGD3.31c.
  GDP-mannose <=> GDP-D-mannuronate. GDP-mannose + H2O + 2 NAD+ <=> GDP-D-mannuronate + 2 NADH + 2 H+ (R00880, EC 1.1.1.132). Catalysed by GDP-mannose 6-dehydrogenase: SCF62.08 (SCO0382).
  1,4-beta-D-Mannan <=> D-Mannose. 1,4-beta-D-Mannan + (n-1) H2O <=> n D-Mannose (R01332, EC 3.2.1.78). Catalysed by mannan endo-1,4-beta-mannosidase: SCF11.34c (SCO0554), manA (SCO6234).
  L-Alanine <=> Pyruvate. L-Alanine + NAD+ + H2O <=> Pyruvate + Ammonia + NADH + H+ (R00396, EC 1.4.1.1). Catalysed by alanine dehydrogenase: SCI51.13c (SCO1773).
  L-Alanine <=> D-Alanine (R00401, EC 5.1.1.1). Catalysed by alanine racemase: alr (SCO4745).
  Formyl-CoA + Oxalate <=> Oxalyl-CoA + Formate. Formyl-CoA + Oxalate <=> Formate + Oxalyl-CoA (R07290, EC 2.8.3.16). Catalysed by formyl-CoA transferase: SCO6583.
  L-Citrulline <=> L-Arginine. L-Arginine + H2O <=> L-Citrulline + Ammonia (R00552, EC 3.5.3.6). Catalysed by arginine deiminase: SCF55.37 (SCO0613), StBAC16H6.10 (SCO5975).
  4-Guanidinobutanamide <=> 4-Guanidinobutanoate. 4-Guanidinobutanamide + H2O <=> 4-Guanidinobutanoate + Ammonia (R03180, EC 3.5.1.4). Catalysed by amidase: SC3A7.12, SC7H9.13c.
  D-Arginine <=> 5-Guanidino-2-oxopentanoate. D-Arginine + H2O + Oxygen <=> 5-Guanidino-2-oxopentanoate + Ammonia + Hydrogen peroxide (R02923, EC 1.4.3.3). Catalysed by D-amino-acid oxidase: SC5F2A.23c.
  Indole <=> L-Tryptophan. L-Serine + Indole <=> L-Tryptophan + H2O (R00674, EC 4.2.1.20). Catalysed by tryptophan synthase alpha chain: trpA; tryptophan synthase beta chain: trpB.
  Pyridoxal phosphate <=> Pyridoxamine phosphate. Pyridoxamine phosphate + H2O + Oxygen <=> Pyridoxal phosphate + Ammonia + Hydrogen peroxide (R00277, EC 1.4.3.5). Catalysed by pyridoxamine 5'-phosphate oxidase: SCD10.19c, SC6F11.16c.
  D-Gluconic acid <=> D-Glucono-1,5-lactone. D-Glucono-1,5-lactone + H2O <=> D-Gluconic acid (R01519, EC 3.1.1.17). Catalysed by gluconolactonase: SCF11.04.
  D-Gluconic acid <=> 6-Phospho-D-gluconate. ATP + D-Gluconic acid <=> ADP + 6-Phospho-D-gluconate (R01737, EC 2.7.1.12). Catalysed by gluconokinase: SCI52.21 (SCO1679).
  2-Dehydro-3-deoxy-D-gluconate <=> (4S)-4,6-Dihydroxy-2,5-dioxohexanoate. 2-Dehydro-3-deoxy-D-gluconate + NAD+ <=> (4S)-4,6-Dihydroxy-2,5-dioxohexanoate + NADH + H+ (R01542, EC 1.1.1.127). Catalysed by 2-dehydro-3-deoxy-D-gluconate 5-dehydrogenase: SCE65.12c (SCO3476).
  O-Phospho-L-serine <=> L-Cysteine. O-Phospho-L-serine + Hydrogen sulfide <=> L-Cysteine + Orthophosphate (R07274, EC 2.5.1.47). Catalysed by cysteine synthase: SCG20A.08c.
  Thymine <=> Thymidine. Thymidine + Orthophosphate <=> Thymine + 2-Deoxy-D-ribose 1-phosphate (R01570, EC 2.4.2.4). Catalysed by thymidine phosphorylase: deoA (SCO4890).
  Thymidine <=> dTMP. ATP + Thymidine <=> ADP + dTMP (R01567, EC 2.7.1.21). Catalysed by thymidine kinase: SC9B10.12 (SCO5845).
  dTTP <=> dTMP. dTTP + H2O <=> dTMP + Diphosphate (R11323, EC 3.6.1.-). Catalysed by nucleoside triphosphate pyrophosphatase: SCK13.15c.
  Thymidine <=> dTMP. dTMP + H2O <=> Thymidine + Orthophosphate (R01569, EC 3.1.3.5). Catalysed by 5'-nucleotidase: SCD84.19; 5'-nucleotidase: SCE20.17c.
  7,8-Diaminononanoate <=> 8-Amino-7-(carboxyamino)nonanoate. 7,8-Diaminononanoate + CO2 <=> 8-Amino-7-(carboxyamino)nonanoate (R12933, EC 6.3.3.3). Catalysed by dethiobiotin synthetase: bioD.
  3-Hydroxypimeloyl-CoA <=> 3-Oxopimeloyl-CoA. 3-Hydroxypimeloyl-CoA + NAD+ <=> 3-Oxopimeloyl-CoA + NADH + H+ (R05305, EC 1.1.1.35). Catalysed by 3-hydroxyacyl-CoA dehydrogenase / enoyl-CoA hydratase / 3-hydroxybutyryl-CoA epimerase: SC5F2A.15, SC6A5.38.
  3-Oxopimeloyl-CoA <=> Glutaryl-CoA. 3-Oxopimeloyl-CoA + CoA <=> Glutaryl-CoA + Acetyl-CoA (R05586, EC 2.3.1.16). Catalysed by acetyl-CoA acyltransferase: 2SCG61.06c, SC1C3.15c.
  Biotin <=> Biotinyl-5'-AMP. ATP + Biotin <=> Diphosphate + Biotinyl-5'-AMP (R01074, EC 6.3.4.15). Catalysed by BirA family transcriptional regulator, biotin operon repressor / biotin---[acetyl-CoA-carboxylase] ligase: SCK13.19 (SCO4927).
  Biotinyl-5'-AMP <=> Holo-[carboxylase]. Biotinyl-5'-AMP + Apo-[carboxylase] <=> AMP + Holo-[carboxylase] (R05145, EC 6.3.4.15). Catalysed by BirA family transcriptional regulator, biotin operon repressor / biotin---[acetyl-CoA-carboxylase] ligase: SCK13.19.
  (S)-Allantoin <=> (R)(-)-Allantoin (R03925, EC 5.1.99.3). Catalysed by allantoin racemase: SCBAC17A6.32c (SCO7499).
  Urea <=> HCO3-. Urea + 2 H2O <=> HCO3- + 2 Ammonia (R13420, EC 3.5.1.5). Catalysed by urease subunit alpha: ureC (SCO1234), ureC (SCO5526); urease subunit beta: ureB (SCO1235); urease subunit gamma: ureA (SCO1236); urease subunit gamma/beta: ureAB (SCO5525).
  HCO3- <=> CO2. HCO3- + H+ <=> CO2 + H2O (R10092, EC 4.2.1.1). Catalysed by carbonic anhydrase: SC4A10.26 (SCO2093), SCH5.25 (SCO3562), SCH35.03 (SCO3721), SC9B1.02c (SCO6055).
  ADP-glucose <=> alpha-Maltose 1-phosphate. ADP-glucose + D-Glucose 1-phosphate <=> ADP + alpha-Maltose 1-phosphate (R11530, EC 2.4.1.342). Catalysed by alpha-maltose-1-phosphate synthase: SCM11.17c (SCO0962).
  alpha-Maltose 1-phosphate <=> Amylose. alpha-Maltose 1-phosphate + Amylose(n) <=> Orthophosphate + Amylose(n+2) (R09994, EC 2.4.99.16). Catalysed by starch synthase (maltosyl-transferring): pep1A (SCO5443), pep1B (SCO7335).
  Starch <=> Dextrin. Starch <=> Dextrin + Maltose (R02112, EC 3.2.1.1). Catalysed by alpha-amylase: amlB (SCO7020); maltose alpha-D-glucosyltransferase / alpha-amylase: SC6A11.18c (SCO5442), SC4G10.13c (SCO7334).
  Maltodextrin <=> Maltose. Maltodextrin + H2O <=> Maltose (R11262, EC 3.2.1.1). Catalysed by alpha-amylase: amlB; maltose alpha-D-glucosyltransferase / alpha-amylase: SC6A11.18c, SC4G10.13c.
  Maltose <=> D-Glucose. Maltose + H2O <=> 2 D-Glucose (R00028, EC 3.2.1.20). Catalysed by alpha-glucosidase: SC1A8A.14, SC10B7.23c, SCH63.27, aglA.
  Maltose <=> alpha,alpha-Trehalose (R01557, EC 5.4.99.16). Catalysed by maltose alpha-D-glucosyltransferase / alpha-amylase: SC6A11.18c, SC4G10.13c.
  Maltose <=> D-Glucose. Amylose + n D-Glucose <=> n Maltose (R05196, EC 2.4.1.25). Catalysed by 4-alpha-glucanotransferase: SC8E4A.19c.
  Maltose <=> alpha-Maltose 1-phosphate. ATP + Maltose <=> ADP + alpha-Maltose 1-phosphate (R09945, EC 2.7.1.175). Catalysed by maltokinase: SC6A11.17c (SCO5441), SC4G10.12c (SCO7333).
  S-Adenosyl-L-homocysteine <=> S-Inosyl-L-homocysteine. S-Adenosyl-L-homocysteine + H2O <=> S-Inosyl-L-homocysteine + Ammonia (R00193, EC 3.5.4.28). Catalysed by 5-methylthioadenosine/S-adenosylhomocysteine deaminase: SC3C9.19c.
  4a-Hydroxytetrahydrobiopterin <=> Dihydrobiopterin. 4a-Hydroxytetrahydrobiopterin <=> Dihydrobiopterin + H2O (R04734, EC 4.2.1.96). Catalysed by 4a-hydroxytetrahydrobiopterin dehydratase: SC5C7.25 (SCO6540).
  Naringenin 7-O-beta-D-glucoside <=> Naringin. Naringin + H2O <=> Naringenin 7-O-beta-D-glucoside + beta-L-Rhamnose (R13064, EC 3.2.1.40). Catalysed by alpha-L-rhamnosidase: SCF41.28c, SCF34.07.
  Naringenin <=> Naringenin 7-O-beta-D-glucoside. Naringenin 7-O-beta-D-glucoside + H2O <=> Naringenin + beta-D-Glucose (R13081, EC 3.2.1.21). Catalysed by beta-glucosidase: SCF51A.36, SC5H4.09c, SCO6597; beta-glucosidase: SCG22.05, SCC117.04, 2SCC13.06, SC1F2.01, SC5F1.12.
  L-2,4-Diaminobutanoate <=> 1,3-Diaminopropane. L-2,4-Diaminobutanoate <=> 1,3-Diaminopropane + CO2 (R07650, EC 4.1.1.86). Catalysed by L-2,4-diaminobutyrate decarboxylase: SC7H2.31c (SCO2017), SCC105.13.
  Ectoine <=> 5-Hydroxyectoine. Ectoine + 2-Oxoglutarate + Oxygen <=> 5-Hydroxyectoine + Succinate + CO2 (R08050, EC 1.14.11.55). Catalysed by ectoine hydroxylase: SCI39.14 (SCO1867).
  (S)-4-Hydroxymandelonitrile <=> Dhurrin. Dhurrin + H2O <=> (S)-4-Hydroxymandelonitrile + beta-D-Glucose (R10035, EC 3.2.1.21). Catalysed by beta-glucosidase: SCF51A.36, SC5H4.09c, SCO6597; beta-glucosidase: SCG22.05, SCC117.04, 2SCC13.06, SC1F2.01, SC5F1.12.
  Galactosylceramide <=> GM4. Galactosylceramide + N-Acetylneuraminate <=> GM4 + H2O (R04018, EC 3.2.1.18). Catalysed by sialidase-1: SCJ4.14c (SCO0033), SC4B5.07c (SCO6557).
  Reduced FMN <=> FMN. Reduced FMN + NADP+ <=> FMN + NADPH + H+ (R05706, EC 1.5.1.38). Catalysed by FMN reductase: SCE15.12c.
  Reduced FMN <=> Prenylated FMNH2. Dimethylallyl phosphate + Reduced FMN <=> Prenylated FMNH2 + Orthophosphate (R11225, EC 2.5.1.129). Catalysed by flavin prenyltransferase: SCD69.12.
  Formaldehyde <=> Formate. Formaldehyde + NAD+ + H2O <=> Formate + NADH + H+ (R00604, EC 1.2.1.46). Catalysed by glutathione-independent formaldehyde dehydrogenase: 2SCD60.21c (SCO4055).
  S-(Hydroxymethyl)glutathione <=> S-Formylglutathione. S-(Hydroxymethyl)glutathione + NAD+ <=> S-Formylglutathione + NADH + H+ (R06983, EC 1.1.1.284). Catalysed by S-(hydroxymethyl)glutathione dehydrogenase / alcohol dehydrogenase: SCI30A.26c.
  D-Galacturonate <=> D-Galactaro-1,5-lactone. D-Galacturonate + NAD+ <=> D-Galactaro-1,5-lactone + NADH + H+ (R10841, EC 1.1.1.203). Catalysed by uronate dehydrogenase: SCI7.14 (SCO1896).
  Dopamine <=> 3-Methoxytyramine. S-Adenosyl-L-methionine + Dopamine <=> S-Adenosyl-L-homocysteine + 3-Methoxytyramine (R04301, EC 2.1.1.6). Catalysed by catechol O-methyltransferase: SCC53.29 (SCO2338).
  Homovanillate <=> 3,4-Dihydroxyphenylacetate. S-Adenosyl-L-methionine + 3,4-Dihydroxyphenylacetate <=> S-Adenosyl-L-homocysteine + Homovanillate (R03304, EC 2.1.1.6). Catalysed by catechol O-methyltransferase: SCC53.29.
  5-Oxoproline <=> L-Glutamate. ATP + 5-Oxoproline + 2 H2O <=> ADP + Orthophosphate + L-Glutamate (R00251, EC 3.5.2.9). Catalysed by 5-oxoprolinase (ATP-hydrolysing) subunit A: SCF51A.19 (SCO0441).
  Propanoate <=> Propanoyl-CoA. ATP + Propanoate + CoA <=> AMP + Diphosphate + Propanoyl-CoA (R00925, EC 6.2.1.1). Catalysed by acetyl-CoA synthetase: SCH5.26, SC2G5.16.
  Propanoate <=> Propanoyl phosphate. ATP + Propanoate <=> ADP + Propanoyl phosphate (R01353, EC 2.7.2.1). Catalysed by acetate kinase: SC8F4.28c.
  D-Galactosamine 6-phosphate <=> D-Tagatose 6-phosphate. D-Galactosamine 6-phosphate + H2O <=> D-Tagatose 6-phosphate + Ammonia (R08365, EC 3.5.99.-). Catalysed by D-galactosamine 6-phosphate deaminase/isomerase: SC9B10.16 (SCO5849).
  D-Tagatose 6-phosphate <=> D-Tagatose 1,6-bisphosphate. D-Tagatose 6-phosphate + ATP <=> D-Tagatose 1,6-bisphosphate + ADP (R03236, EC 2.7.1.11). Catalysed by ATP-dependent phosphofructokinase / diphosphate-dependent phosphofructokinase: pfkA3, SC6E10.13c, SC6A11.02.
  D-Tagatose 1,6-bisphosphate <=> D-Glyceraldehyde 3-phosphate. D-Tagatose 1,6-bisphosphate <=> Glycerone phosphate + D-Glyceraldehyde 3-phosphate (R01069, EC 4.1.2.40). Catalysed by D-tagatose-1,6-bisphosphate aldolase subunit GatZ/KbaZ: agaZ (SCO5848).
  myo-Inositol 4-phosphate <=> myo-Inositol. myo-Inositol 4-phosphate + H2O <=> myo-Inositol + Orthophosphate (R01186, EC 3.1.3.25). Catalysed by myo-inositol-1(or 4)-monophosphatase: SCF76.19c, suhB.
  Glycerone <=> Glycerone phosphate. Phosphoenolpyruvate + Glycerone <=> Pyruvate + Glycerone phosphate (R01012, EC 2.7.1.121). Catalysed by phosphoenolpyruvate---glycerone phosphotransferase subunit DhaK: SC4G1.39c (SCO7073); phosphoenolpyruvate---glycerone phosphotransferase subunit DhaL: SC4G1.38c (SCO7072); phosphoenolpyruvate---glycerone phosphotransferase subunit DhaM: SC4G1.37c (SCO7071).
  Agmatine <=> N-Carbamoylputrescine. Agmatine + H2O <=> N-Carbamoylputrescine + Ammonia (R01416, EC 3.5.3.12). Catalysed by agmatine deiminase: SC1C2.08 (SCO5527).
  4-Aminobutyraldehyde <=> 4-Aminobutanoate. 4-Aminobutyraldehyde + NADP+ + H2O <=> 4-Aminobutanoate + NADPH + H+ (R01986, EC 1.2.1.3). Catalysed by aldehyde dehydrogenase (NAD+): SCI30A.27c, SCE9.27c, SCK13.05c, SC9A4.01.
  4-Aminobutyraldehyde <=> 4-Aminobutanoate. 4-Aminobutyraldehyde + NAD+ + H2O <=> 4-Aminobutanoate + NADH + H+ (R02549, EC 1.2.1.3). Catalysed by aldehyde dehydrogenase (NAD+): SCI30A.27c, SCE9.27c, SCK13.05c, SC9A4.01.
  Putrescine <=> N-Acetylputrescine. Acetyl-CoA + Putrescine <=> CoA + N-Acetylputrescine (R01154, EC 2.3.1.57). Catalysed by diamine N-acetyltransferase: SCD95A.12c (SCO4279).
  Putrescine <=> 4-Aminobutyraldehyde. Putrescine + 2-Oxoglutarate <=> 4-Aminobutyraldehyde + L-Glutamate (R01155, EC 2.6.1.82). Catalysed by putrescine aminotransferase: 2SCG18.31c.
  L-Adrenaline <=> L-Metanephrine. S-Adenosyl-L-methionine + L-Adrenaline <=> S-Adenosyl-L-homocysteine + L-Metanephrine (R02920, EC 2.1.1.6). Catalysed by catechol O-methyltransferase: SCC53.29.
  3,4-Dihydroxymandelaldehyde <=> 3,4-Dihydroxyphenylethyleneglycol. 3,4-Dihydroxyphenylethyleneglycol + NAD+ <=> 3,4-Dihydroxymandelaldehyde + NADH + H+ (R04880, EC 1.1.1.1). Catalysed by S-(hydroxymethyl)glutathione dehydrogenase / alcohol dehydrogenase: SCI30A.26c; alcohol dehydrogenase, propanol-preferring: SCJ12.11c, SC9H11.16c..
  3,4-Dihydroxyphenylethyleneglycol <=> 3-Methoxy-4-hydroxyphenylethyleneglycol. S-Adenosyl-L-methionine + 3,4-Dihydroxyphenylethyleneglycol <=> S-Adenosyl-L-homocysteine + 3-Methoxy-4-hydroxyphenylethyleneglycol (R04881, EC 2.1.1.6). Catalysed by catechol O-methyltransferase: SCC53.29.
  3,4-Dihydroxymandelate <=> 3-Methoxy-4-hydroxymandelate. S-Adenosyl-L-methionine + 3,4-Dihydroxymandelate <=> S-Adenosyl-L-homocysteine + 3-Methoxy-4-hydroxymandelate (R04887, EC 2.1.1.6). Catalysed by catechol O-methyltransferase: SCC53.29.
  L-Noradrenaline <=> L-Normetanephrine. S-Adenosyl-L-methionine + L-Noradrenaline <=> S-Adenosyl-L-homocysteine + L-Normetanephrine (R02534, EC 2.1.1.6). Catalysed by catechol O-methyltransferase: SCC53.29.
  Creatinine <=> Creatine. Creatinine + H2O <=> Creatine (R01884, EC 3.5.2.10). Catalysed by creatinine amidohydrolase: SC5F1.23 (SCO7569).
  Creatinine <=> N-Methylhydantoin. Creatinine + H2O <=> N-Methylhydantoin + Ammonia (R02922, EC 3.5.4.21). Catalysed by cytosine/creatinine deaminase: SCD82.05c.
  L-Glutamate 5-semialdehyde <=> L-Glutamate. L-Glutamate 5-semialdehyde + NAD+ + H2O <=> L-Glutamate + NADH + H+ (R00245, EC 1.2.1.88). Catalysed by 1-pyrroline-5-carboxylate dehydrogenase: SC8D9.32.
  Arabinan <=> L-Arabinose. Arabinan + H2O <=> Arabinan + L-Arabinose (R01762, EC 3.2.1.55). Catalysed by alpha-L-arabinofuranosidase: SCC24.02c (SCO2431).
  Lactose <=> alpha-D-Glucose + D-Galactose. Lactose + H2O <=> alpha-D-Glucose + D-Galactose (R01678, EC 3.2.1.23). Catalysed by beta-galactosidase: SCF81.25c (SCO0766), SCE65.15c (SCO3479), SC9B5.24 (SCO6457).
  Raffinose <=> Sucrose. Raffinose + H2O <=> D-Galactose + Sucrose (R01103, EC 3.2.1.22). Catalysed by alpha-galactosidase: SCF11.21 (SCO0541); alpha-galactosidase: SCF85.02 (SCO0274), SCF85.12 (SCO0284).
  Melibiose <=> D-Glucose. Melibiose + H2O <=> D-Galactose + D-Glucose (R01101, EC 3.2.1.22). Catalysed by alpha-galactosidase: SCF11.21; alpha-galactosidase: SCF85.02, SCF85.12.
  D-Gal alpha 1->6D-Gal alpha 1->6D-Glucose <=> D-Galactose. D-Gal alpha 1->6D-Gal alpha 1->6D-Glucose + H2O <=> D-Galactose + Melibiose (R05549, EC 3.2.1.22). Catalysed by alpha-galactosidase: SCF11.21; alpha-galactosidase: SCF85.02, SCF85.12.
  Raffinose <=> Stachyose. Stachyose + H2O <=> Raffinose + D-Galactose (R03634, EC 3.2.1.22). Catalysed by alpha-galactosidase: SCF11.21; alpha-galactosidase: SCF85.02, SCF85.12.
  sn-Glycerol 3-phosphate <=> Glycerol. sn-Glycerol 3-phosphate + H2O <=> Glycerol + Orthophosphate (R00841, EC 3.1.3.21). Catalysed by glycerol-1-phosphatase: SCI51.28c (SCO1788).
  sn-Glycerol 3-phosphate <=> Glycerone phosphate. sn-Glycerol 3-phosphate + NAD+ <=> Glycerone phosphate + NADH + H+ (R00842, EC 1.1.1.94). Catalysed by glycerol-3-phosphate dehydrogenase (NAD(P)+): SC7A1.03 (SCO5559).
  sn-Glycerol 3-phosphate <=> Glycerone phosphate. sn-Glycerol 3-phosphate + NADP+ <=> Glycerone phosphate + NADPH + H+ (R00844, EC 1.1.1.94). Catalysed by glycerol-3-phosphate dehydrogenase (NAD(P)+): SC7A1.03.
  sn-Glycerol 3-phosphate <=> Glycerol. ATP + Glycerol <=> ADP + sn-Glycerol 3-phosphate (R00847, EC 2.7.1.30). Catalysed by glycerol kinase: glpK2 (SCO0509), SCI52.02 (SCO1660).
  sn-Glycerol 3-phosphate <=> Glycerone phosphate. sn-Glycerol 3-phosphate + FAD <=> Glycerone phosphate + FADH2 (R00848, EC 1.1.5.3). Catalysed by glycerol-3-phosphate dehydrogenase: SCF91.30 (SCO0670), SCI52.03 (SCO1661), SCD63.06 (SCO4774), SC8F11.31 (SCO7005).
  Acylglycerone phosphate <=> O-Alkylglycerone phosphate. Acylglycerone phosphate + Long-chain alcohol <=> O-Alkylglycerone phosphate + Long-chain acid anion (R04311, EC 2.5.1.26). Catalysed by alkyldihydroxyacetonephosphate synthase: SCF91.28c (SCO0668).
  N-Acetyl-D-glucosamine 6-phosphate <=> D-Glucosamine 6-phosphate. N-Acetyl-D-glucosamine 6-phosphate + H2O <=> D-Glucosamine 6-phosphate + Acetate (R02059, EC 3.5.1.25). Catalysed by N-acetylglucosamine-6-phosphate deacetylase: SCD95A.17c (SCO4284).
  N-Acetyl-D-glucosamine 6-phosphate <=> N-Acetylmuramic acid 6-phosphate. (R)-Lactate + N-Acetyl-D-glucosamine 6-phosphate <=> N-Acetylmuramic acid 6-phosphate + H2O (R08555, EC 4.2.1.126). Catalysed by N-acetylmuramic acid 6-phosphate etherase: SCD95A.40c (SCO4307).
  cis-4-Hydroxy-D-proline <=> 1-Pyrroline-4-hydroxy-2-carboxylate. cis-4-Hydroxy-D-proline + Oxygen <=> 1-Pyrroline-4-hydroxy-2-carboxylate + Hydrogen peroxide (R04221, EC 1.4.3.3). Catalysed by D-amino-acid oxidase: SC5F2A.23c.
  Phytic acid <=> D-myo-Inositol 1,2,4,5,6-pentakisphosphate. Phytic acid + H2O <=> D-myo-Inositol 1,2,4,5,6-pentakisphosphate + Orthophosphate (R03371, EC 3.1.3.8). Catalysed by 3-phytase: SC1A4.05 (SCO7697).
  Lactosylceramide <=> Globotriaosylceramide. H2O + Globotriaosylceramide <=> D-Galactose + Lactosylceramide (R05961, EC 3.2.1.22). Catalysed by alpha-galactosidase: SCF11.21; alpha-galactosidase: SCF85.02, SCF85.12.
  Globotriaosylceramide <=> Globoside. H2O + Globoside <=> N-Acetyl-D-galactosamine + Globotriaosylceramide (R05963, EC 3.2.1.52). Catalysed by hexosaminidase: SCF11.14, SCC105.17c, SCE59.02c, SCK20.01.
  GM3 <=> GM2. GM2 + H2O <=> GM3 + N-Acetyl-D-galactosamine (R06004, EC 3.2.1.52). Catalysed by hexosaminidase: SCF11.14, SCC105.17c, SCE59.02c, SCK20.01.
  Pectate <=> 4-(4-Deoxy-alpha-D-gluc-4-enuronosyl)-D-galacturonate. Pectate <=> 4-(4-Deoxy-alpha-D-gluc-4-enuronosyl)-D-galacturonate + Pectate (R02361, EC 4.2.2.2). Catalysed by pectate lyase: SCI39.27c (SCO1880), SCBAC17F8.12c (SCO2821); pectate lyase: 2SCG38.03 (SCO1110).
  CDP-diacylglycerol <=> Phosphatidylglycerophosphate. CDP-diacylglycerol + sn-Glycerol 3-phosphate <=> CMP + Phosphatidylglycerophosphate (R01801, EC 2.7.8.5). Catalysed by CDP-diacylglycerol---glycerol-3-phosphate 3-phosphatidyltransferase: pgsA (SCO5753).
  CDP-diacylglycerol + Phosphatidylglycerol <=> Cardiolipin. Phosphatidylglycerol + CDP-diacylglycerol <=> Cardiolipin + CMP (R02030, EC 2.7.8.41). Catalysed by cardiolipin synthase (CMP-forming): SC1A8A.09c (SCO1389).
  Cardiolipin <=> Phosphatidylglycerol. 2 Phosphatidylglycerol <=> Cardiolipin + Glycerol (R07390, EC 2.7.8.-). Catalysed by cardiolipin synthase A/B: SC3A4.07c (SCO7081).
  D-Glucose 6-phosphate <=> D-Glucose. ATP + D-Glucose <=> ADP + D-Glucose 6-phosphate (R00299, EC 2.7.1.2). Catalysed by glucokinase: SCG22.23c, SCD95A.18c, SCAH10.25; glucokinase: SCG22.23c, SCD95A.18c, SCAH10.25, SC6E10.20c, SCBAC1A6.34c.
  D-Glucose 6-phosphate <=> D-Fructose 6-phosphate (R00771, EC 5.3.1.9). Catalysed by glucose-6-phosphate isomerase: SCC54.02c, SC5A7.09c.
  D-Glucose 6-phosphate <=> 1D-myo-Inositol 3-phosphate (R07324, EC 5.5.1.4). Catalysed by myo-inositol-1-phosphate synthase: SCE29.12c (SCO3243), SCH24.21c (SCO3899), SC3F9.08 (SCO6573).
  D-Ornithine <=> 5-Amino-2-oxopentanoic acid. D-Ornithine + H2O + Oxygen <=> 5-Amino-2-oxopentanoic acid + Ammonia + Hydrogen peroxide (R02457, EC 1.4.3.3). Catalysed by D-amino-acid oxidase: SC5F2A.23c.
  D-Ornithine <=> D-Arginine. D-Arginine + H2O <=> D-Ornithine + Urea (R02458, EC 3.5.3.10). Catalysed by guanidinobutyrase / D-arginase: speB (SCO2770).
  Lactosylceramide <=> Glucosylceramide. Lactosylceramide + H2O <=> Glucosylceramide + D-Galactose (R03355, EC 3.2.1.23). Catalysed by beta-galactosidase: SCF81.25c, SCE65.15c, SC9B5.24.
  Lactosylceramide sulfate <=> Gangliotriaosylceramide-II3 sulfate. Gangliotriaosylceramide-II3 sulfate + H2O <=> Lactosylceramide sulfate + N-Acetyl-D-galactosamine (R12963, EC 3.2.1.52). Catalysed by hexosaminidase: SCF11.14, SCC105.17c, SCE59.02c, SCK20.01.
  Glutathione <=> Cys-Gly. Glutathione + H2O <=> Cys-Gly + L-Glutamate (R00494, EC 3.4.19.13). Catalysed by gamma-glutamyltranspeptidase / glutathione hydrolase: SC7H1.15 (SCO5945), SC3C8.26 (SCO6407), SC9B5.11 (SCO6444).
  Cys-Gly <=> Glycine + L-Cysteine. Cys-Gly + H2O <=> L-Cysteine + Glycine (R00899, EC 3.4.11.1, 3.4.11.2). Catalysed by leucyl aminopeptidase: SC5F7.22 (SCO2179); aminopeptidase N: SC7H2.32c (SCO2018), SC8E4A.05 (SCO2635), SC8E4A.13 (SCO2643).
  Glutathione <=> (5-L-Glutamyl)-L-amino acid. Glutathione + L-Amino acid <=> Cys-Gly + (5-L-Glutamyl)-L-amino acid (R01262, EC 2.3.2.2). Catalysed by gamma-glutamyltranspeptidase / glutathione hydrolase: SC7H1.15, SC3C8.26, SC9B5.11.
  R-S-Glutathione <=> R-S-Cysteinylglycine. R-S-Glutathione + H2O <=> R-S-Cysteinylglycine + L-Glutamate (R03916, EC 2.3.2.2). Catalysed by gamma-glutamyltranspeptidase / glutathione hydrolase: SC7H1.15, SC3C8.26, SC9B5.11.
  R-S-Cysteinylglycine <=> S-Substituted L-cysteine. R-S-Cysteinylglycine + H2O <=> S-Substituted L-cysteine + Glycine (R04951, EC 3.4.11.1, 3.4.11.2). Catalysed by leucyl aminopeptidase: SC5F7.22; aminopeptidase N: SC7H2.32c, SC8E4A.05, SC8E4A.13.
  Glutathione disulfide <=> Glutathione. Hydrogen peroxide + 2 Glutathione <=> Glutathione disulfide + 2 H2O (R00274, EC 1.11.1.9). Catalysed by glutathione peroxidase: SCD6.22c (SCO4444).
  L-Fuculose 1-phosphate <=> Glycerone phosphate. L-Fuculose 1-phosphate <=> Glycerone phosphate + (S)-Lactaldehyde (R02262, EC 4.1.2.17). Catalysed by L-fuculose-phosphate aldolase: SCI8.29c.
  L-Fucose <=> L-Fucono-1,5-lactone. L-Fucose + NAD+ <=> L-Fucono-1,5-lactone + NADH + H+ (R08926, EC 1.1.1.122). Catalysed by D-threo-aldose 1-dehydrogenase: SCF41.08, SC9A4.24c.
  L-Fucono-1,5-lactone <=> L-Fuconate. L-Fucono-1,5-lactone + H2O <=> L-Fuconate (R10689, EC 3.1.1.120). Catalysed by L-fucono-1,5-lactonase: SCF41.09 (SCO0350), SC9A4.22c (SCO7160).
  Nitroalkane <=> Nitrite. Ethylnitronate + Oxygen + Reduced FMN <=> Acetaldehyde + Nitrite + FMN + H2O (R00025, EC 1.13.12.16). Catalysed by nitronate monooxygenase: SCC77.20c (SCO2553).
  Peptide <=> L-Proline. Peptide + H2O <=> L-Proline + Peptide (R00135, EC 3.4.11.5). Catalysed by proline iminopeptidase: SC7H2.03c (SCO1989), SC3A4.21c (SCO7095).
  4-Hydroxy-2-oxoglutarate <=> Glyoxylate. 4-Hydroxy-2-oxoglutarate <=> Pyruvate + Glyoxylate (R00470, EC 4.1.3.42). Catalysed by 2-dehydro-3-deoxyphosphogluconate aldolase / (4S)-4-hydroxy-2-oxoglutarate aldolase: SCM2.05c, SCC30.06, SCE65.09c, SCE65.31c.
  L-Asparagine <=> L-Aspartate. ATP + L-Aspartate + L-Glutamine + H2O <=> AMP + Diphosphate + L-Asparagine + L-Glutamate (R00578, EC 6.3.5.4). Catalysed by asparagine synthase (glutamine-hydrolysing): SCF62.12 (SCO0386).
  ITP <=> IMP. ITP + H2O <=> IMP + Diphosphate (R00720, EC 3.6.1.66). Catalysed by XTP/dITP diphosphohydrolase: SCE19A.02c.
  ITP <=> IDP. ATP + IDP <=> ADP + ITP (R00722, EC 2.7.4.6). Catalysed by nucleoside-diphosphate kinase: SCC88.23c.
  Ethanol <=> Acetaldehyde. Ethanol + NADP+ <=> Acetaldehyde + NADPH + H+ (R00746, EC 1.1.1.2). Catalysed by alcohol dehydrogenase (NADP+): SCD95A.04 (SCO4271), 2SCK31.05 (SCO4945).
  Ethanol <=> Acetaldehyde. Ethanol + NAD+ <=> Acetaldehyde + NADH + H+ (R00754, EC 1.1.1.1). Catalysed by S-(hydroxymethyl)glutathione dehydrogenase / alcohol dehydrogenase: SCI30A.26c; alcohol dehydrogenase, propanol-preferring: SCJ12.11c, SC9H11.16c..
  Dolichyl phosphate D-mannose <=> GDP-mannose + Dolichyl phosphate. GDP-mannose + Dolichyl phosphate <=> GDP + Dolichyl phosphate D-mannose (R01009, EC 2.4.1.83). Catalysed by dolichol-phosphate mannosyltransferase: SC6D7.16 (SCO1423).
  D-Ribose <=> D-Ribose 5-phosphate. ATP + D-Ribose <=> ADP + D-Ribose 5-phosphate (R01051, EC 2.7.1.15). Catalysed by ribokinase: SCC57A.19 (SCO2748).
  Butanal <=> Butanoyl-CoA. Butanal + CoA + NAD+ <=> Butanoyl-CoA + NADH + H+ (R01172, EC 1.2.1.10). Catalysed by acetaldehyde dehydrogenase: SCP1.300, SCP1.54c.
  5-Methylcytosine <=> Thymine. 5-Methylcytosine + H2O <=> Thymine + Ammonia (R01411, EC 3.5.4.1). Catalysed by cytosine/creatinine deaminase: SCD82.05c.
  1,4-beta-D-Xylan <=> D-Xylose. D-Xylose + 1,4-beta-D-Xylan <=> 1,4-beta-D-Xylan + H2O (R01433, EC 3.2.1.37). Catalysed by xylan 1,4-beta-xylosidase: SCJ11.47 (SCO0118).
  D-Xylose <=> D-Xylulose (R01432, EC 5.3.1.5). Catalysed by xylose isomerase: xylA.
  D-Xylose <=> Xylitol. Xylitol + Oxygen <=> D-Xylose + Hydrogen peroxide (R07152, EC 1.1.3.41). Catalysed by alditol oxidase: SC1A9.11c (SCO6147).
  Cob(I)alamin <=> Cobamide coenzyme. ATP + Cob(I)alamin <=> Triphosphate + Cobamide coenzyme (R01492, EC 2.5.1.17). Catalysed by cob(I)alamin adenosyltransferase: 2SC6G5.25c; cob(I)alamin adenosyltransferase: cobO.
  Deoxycytidine <=> dCMP. dCMP + H2O <=> Deoxycytidine + Orthophosphate (R01664, EC 3.1.3.5). Catalysed by 5'-nucleotidase: SCD84.19; 5'-nucleotidase: SCE20.17c.
  Pyridoxal <=> Pyridoxine. Pyridoxine + NADP+ <=> Pyridoxal + NADPH + H+ (R01708, EC 1.1.1.65). Catalysed by pyridoxine 4-dehydrogenase: SC5G9.08 (SCO0299), SCF51A.07c (SCO0429), SCH22A.08 (SCO3730), SC5H1.28c (SCO7264).
  Pyridoxal <=> Pyridoxamine. Pyridoxamine + H2O + Oxygen <=> Pyridoxal + Ammonia + Hydrogen peroxide (R01710, EC 1.4.3.5). Catalysed by pyridoxamine 5'-phosphate oxidase: SCD10.19c, SC6F11.16c.
  Pyridoxal <=> Pyridoxine. Pyridoxine + Oxygen <=> Pyridoxal + Hydrogen peroxide (R01711, EC 1.4.3.5). Catalysed by pyridoxamine 5'-phosphate oxidase: SCD10.19c, SC6F11.16c.
  (R)-S-Lactoylglutathione <=> (R)-Lactate. (R)-S-Lactoylglutathione + H2O <=> Glutathione + (R)-Lactate (R01736, EC 3.1.2.6). Catalysed by hydroxyacylglutathione hydrolase: SC9C5.33c (SCO1509).
  O-Acetyl-L-homoserine <=> L-Homocysteine. O-Acetyl-L-homoserine + Thiosulfate + Thioredoxin + H+ <=> L-Homocysteine + Sulfite + Thioredoxin disulfide + Acetate (R02026). Catalysed by cystathionine gamma-synthase: metB.
  Imidazole-4-acetaldehyde <=> Imidazole-4-acetate. Imidazole-4-acetaldehyde + NAD+ + H2O <=> Imidazole-4-acetate + NADH + H+ (R04065, EC 1.2.1.3). Catalysed by aldehyde dehydrogenase (NAD+): SCI30A.27c, SCE9.27c, SCK13.05c, SC9A4.01.
  Mannitol <=> D-Mannitol 1-phosphate. D-Mannitol 1-phosphate + H2O <=> Mannitol + Orthophosphate (R02167, EC 3.1.3.22). Catalysed by mannitol-1-/sugar-/sorbitol-6-phosphatase: SCL11.16c (SCO1560), SCC8A.04c (SCO2346).
  (S)-Lactaldehyde <=> (S)-Lactate. (S)-Lactaldehyde + NAD+ + H2O <=> (S)-Lactate + NADH + H+ (R01446, EC 1.2.1.22). Catalysed by lactaldehyde dehydrogenase / glycolaldehyde dehydrogenase: SCE65.22.
  Nicotinamide-beta-riboside <=> Nicotinamide. Nicotinamide-beta-riboside + Orthophosphate <=> Nicotinamide + alpha-D-Ribose 1-phosphate (R02294, EC 2.4.2.1). Catalysed by purine-nucleoside phosphorylase: SCK13.09c.
  Nicotinamide-beta-riboside <=> Nicotinamide D-ribonucleotide. Nicotinamide D-ribonucleotide + H2O <=> Nicotinamide-beta-riboside + Orthophosphate (R02323, EC 3.1.3.5). Catalysed by 5'-nucleotidase: SCD84.19; 5'-nucleotidase: SCE20.17c.
  Nicotinamide D-ribonucleotide <=> NAD+. NAD+ + H2O <=> AMP + Nicotinamide D-ribonucleotide (R00103, EC 3.6.1.22). Catalysed by NAD+ diphosphatase: 2SC3B6.10.
